ModelinRefCondition_glu5sa_c (bgoli/cbmpy-dev): Histidine metabolism
Organism: an organism or community that the file does not name
10 reactions.
The model file names no subsystems; reactions are grouped by the subsystem or pathway that their identifiers have in BiGG, VMH, KEGG or MetaCyc, so a group may be only a fragment of its pathway.

1. Imidazole acetaldeyde dehydrogenase (IMACTD), EC 1.2.1.3
   Nicotinamide adenine dinucleotide + H2O + Imidazole-4-acetaldehyde => 2 H+ + Nicotinamide adenine dinucleotide - reduced + Imidazole-4-acetate  (cytosol)

2. phosphoribosylpyrophosphate synthetase (PRPPS), EC 2.7.6.1
   ATP + alpha-D-Ribose 5-phosphate <=> H+ + AMP + 5-Phospho-alpha-D-ribose 1-diphosphate  (cytosol)

3. ATP phosphoribosyltransferase (ATPPRT), EC 2.4.2.17
   ATP + 5-Phospho-alpha-D-ribose 1-diphosphate => Diphosphate + 1-(5-Phosphoribosyl)-ATP  (cytosol)

4. phosphoribosyl-ATP pyrophosphatase (PRATPP), EC 3.6.1.31
   H2O + 1-(5-Phosphoribosyl)-ATP => H+ + Diphosphate + 1-(5-Phosphoribosyl)-AMP  (cytosol)

5. phosphoribosyl-AMP cyclohydrolase (PRAMPC), EC 3.5.4.19
   H2O + 1-(5-Phosphoribosyl)-AMP => 1-(5-Phosphoribosyl)-5-[(5-phosphoribosylamino)methylideneamino]imidazole-4-carboxamide  (cytosol)

6. Imidazole-glycerol-3-phosphate synthase (IG3PS), EC 2.4.2.-, 4.1.3.-, 4.3.2.
   L-Glutamine + 5-[(5-phospho-1-deoxyribulos-1-ylamino)methylideneamino]-1-(5-phosphoribosyl)imidazole-4-carboxamide => H+ + L-Glutamate + 5-Amino-1-(5-Phospho-D-ribosyl)imidazole-4-carboxamide + D-erythro-1-(Imidazol-4-yl)glycerol 3-phosphate  (cytosol)

7. imidazoleglycerol-phosphate dehydratase (IGPDH), EC 4.2.1.19
   D-erythro-1-(Imidazol-4-yl)glycerol 3-phosphate => H2O + 3-(Imidazol-4-yl)-2-oxopropyl phosphate  (cytosol)

8. histidinol-phosphate transaminase (HSTPT), EC 2.6.1.9
   L-Glutamate + 3-(Imidazol-4-yl)-2-oxopropyl phosphate => 2-Oxoglutarate + L-Histidinol phosphate  (cytosol)

9. histidinol-phosphatase (HISTP), EC 3.1.3.15
   H2O + L-Histidinol phosphate => Phosphate + L-Histidinol  (cytosol)

10. histidinol dehydrogenase (HISTD), EC 1.1.1.23
   2 Nicotinamide adenine dinucleotide + H2O + L-Histidinol => 3 H+ + 2 Nicotinamide adenine dinucleotide - reduced + L-Histidine  (cytosol)